One subsystem of bin_13_unicycler (gzampieri/coco_paper), a genome-scale metabolic model of an organism or community that the file does not name: 9 reactions and 10 genes.
The model file names no subsystems; reactions are grouped by the subsystem or pathway that their identifiers have in BiGG, VMH, KEGG or MetaCyc, so a group may be only a fragment of its pathway.

1. Aspartate kinase, EC 2.7.2.4
   L-Aspartate + ATP <-> 4-Phospho-L-aspartate + ADP  (cytosol)
   Genes: bin_13_unicycler__1_352

2. L-allo-threonine dehydrogenase, EC 1.1.1.381
   L-Allo-threonine + NADP+ <-> L-2-Amino-3-oxobutanoate + H+ + NADPH  (cytosol)
   Genes: bin_13_unicycler__6_122

3. Diaminopimelate epimerase, EC 5.1.1.7
   LL-2,6-Diaminoheptanedioate <-> Meso-2,6-Diaminoheptanedioate  (cytosol)
   Genes: bin_13_unicycler__6_179

4. Diaminopimelate decarboxylase, EC 4.1.1.20
   Meso-2,6-Diaminoheptanedioate + H+ -> CO2 + L-Lysine  (cytosol)
   Genes: bin_13_unicycler__1_541 or bin_13_unicycler__2_465

5. Lysine decarboxylase, EC 4.1.1.18
   H+ + L-Lysine -> 1,5-Diaminopentane + CO2  (cytosol)
   Genes: bin_13_unicycler__6_113

6. Homoserine dehydrogenase (NADPH), EC 1.1.1.3
   L-Homoserine + NADP+ <-> L-Aspartate 4-semialdehyde + H+ + NADPH  (cytosol)
   Genes: bin_13_unicycler__1_351

7. Dihydrodipicolinate synthase
   L-Aspartate 4-semialdehyde + Pyruvate -> 2,3-Dihydrodipicolinate + H+ + 2 H2O  (cytosol)
   Genes: bin_13_unicycler__1_486

8. Dihydrodipicolinate reductase (NADPH), EC 1.3.1.26
   2,3-Dihydrodipicolinate + H+ + NADPH -> NADP+ + 2,3,4,5-Tetrahydrodipicolinate  (cytosol)
   Genes: bin_13_unicycler__1_485

9. Threonine synthase, EC 4.2.3.1
   H2O + O-Phospho-L-homoserine -> Phosphate + L-Threonine  (cytosol)
   Genes: bin_13_unicycler__1_349

Genes: bin_13_unicycler__1_352, bin_13_unicycler__6_122, bin_13_unicycler__1_541, bin_13_unicycler__2_465, bin_13_unicycler__6_179, bin_13_unicycler__1_485, bin_13_unicycler__1_486, bin_13_unicycler__1_351, bin_13_unicycler__6_113, bin_13_unicycler__1_349

Subsystem: Threonine and Lysine Metabolism